A KEGG organism pathway
Organism: Paenibacillus sp. URB8-2 (Prokaryotes > Bacteria > Bacilli > Paenibacillus)
The steps and any description are KEGG's general ones. This genome's genes are matched to them by orthology.
Only part of this genome's gene assignments is listed here. (part 2 of 2)

Reaction sequence 14 (genes listed for only part of it)
3. Adenosyl cobyrinate hexaamide => Adenosyl cobinamide. ATP + Adenosyl cobyrinate hexaamide + (R)-1-Aminopropan-2-ol <=> ADP + Orthophosphate + Adenosyl cobinamide (R07302, EC 6.3.1.10). Catalysed by adenosylcobinamide-phosphate synthase: cobD (PUR_19850).
4. Adenosyl cobinamide => Adenosyl cobinamide phosphate. Adenosyl cobinamide + ATP <=> Adenosyl cobinamide phosphate + ADP (R05221, EC 2.7.1.156). Catalysed by adenosylcobinamide kinase / adenosylcobinamide-phosphate guanylyltransferase: PUR_19840. Alternatively: Adenosyl cobinamide + GTP <=> Adenosyl cobinamide phosphate + GDP (R06558, EC 2.7.1.156). Catalysed by adenosylcobinamide kinase / adenosylcobinamide-phosphate guanylyltransferase: PUR_19840.
* Alternative to steps 3-4: Adenosyl cobyrinate hexaamide => Adenosyl cobinamide phosphate. Adenosyl cobyrinate hexaamide + D-1-Aminopropan-2-ol O-phosphate + ATP <=> Adenosyl cobinamide phosphate + ADP + Orthophosphate (R06529, EC 6.3.1.10). Catalysed by adenosylcobinamide-phosphate synthase: cobD.
5. Adenosyl cobinamide phosphate => Adenosine-GDP-cobinamide. Adenosyl cobinamide phosphate + GTP <=> Adenosine-GDP-cobinamide + Diphosphate (R05222, EC 2.7.7.62). Catalysed by adenosylcobinamide kinase / adenosylcobinamide-phosphate guanylyltransferase: PUR_19840.
6. New starting compound: Dimethylbenzimidazole => N1-(5-Phospho-alpha-D-ribosyl)-5,6-dimethylbenzimidazole. Nicotinate D-ribonucleotide + Dimethylbenzimidazole <=> Nicotinate + N1-(5-Phospho-alpha-D-ribosyl)-5,6-dimethylbenzimidazole + H+ (R04148, EC 2.4.2.21). Catalysed by nicotinate-nucleotide--dimethylbenzimidazole phosphoribosyltransferase: cobT (PUR_19700).
7. N1-(5-Phospho-alpha-D-ribosyl)-5,6-dimethylbenzimidazole => alpha-Ribazole. Reaction R04594.
8. Adenosine-GDP-cobinamide + alpha-Ribazole => Cobamide coenzyme. Cobamide coenzyme + GMP <=> Adenosine-GDP-cobinamide + alpha-Ribazole (R05223, EC 2.7.8.26). Catalysed by adenosylcobinamide-GDP ribazoletransferase: cobS (PUR_19860).

Reaction sequence 15 (genes listed for only part of it)
1. Sulfur-carrier protein => Adenylyl-[sulfur-carrier protein]. Sulfur-carrier protein + ATP <=> Adenylyl-[sulfur-carrier protein] + Diphosphate (R07459, EC 2.7.7.73). Catalysed by sulfur carrier protein ThiS adenylyltransferase: moeB (PUR_19210).
2. Adenylyl-[sulfur-carrier protein] => Thiocarboxy-[sulfur-carrier protein]. [Enzyme]-S-sulfanylcysteine + Adenylyl-[sulfur-carrier protein] + Reduced acceptor <=> AMP + Thiocarboxy-[sulfur-carrier protein] + [Enzyme]-cysteine + Acceptor (R07461, EC 2.8.1.4). Catalysed by tRNA uracil 4-sulfurtransferase: thiI (PUR_36950).
3. New starting compound: L-Tyrosine => Iminoglycine. L-Tyrosine + S-Adenosyl-L-methionine + Reduced acceptor <=> Iminoglycine + 4-Cresol + 5'-Deoxyadenosine + L-Methionine + Acceptor (R10246, EC 4.1.99.19). Catalysed by 2-iminoacetate synthase: thiH (PUR_19230), PUR_26160.
4. 1-Deoxy-D-xylulose 5-phosphate + Iminoglycine + Thiocarboxy-[sulfur-carrier protein] => 2-[(2R,5Z)-2-Carboxy-4-methylthiazol-5(2H)-ylidene]ethyl phosphate. 1-Deoxy-D-xylulose 5-phosphate + Iminoglycine + Thiocarboxy-[sulfur-carrier protein] <=> 2-[(2R,5Z)-2-Carboxy-4-methylthiazol-5(2H)-ylidene]ethyl phosphate + Sulfur-carrier protein + 2 H2O (R10247, EC 2.8.1.10). Catalysed by thiazole synthase: thiG (PUR_19220).
5. 2-[(2R,5Z)-2-Carboxy-4-methylthiazol-5(2H)-ylidene]ethyl phosphate <=> 2-(2-Carboxy-4-methylthiazol-5-yl)ethyl phosphate (R09977, EC 5.3.99.10). Catalysed by thiazole tautomerase (transcriptional regulator TenI): thiE_1 (PUR_19190).
6. New starting compound: Aminoimidazole ribotide => 4-Amino-2-methyl-5-(phosphooxymethyl)pyrimidine. Aminoimidazole ribotide + S-Adenosyl-L-methionine <=> 4-Amino-2-methyl-5-(phosphooxymethyl)pyrimidine + 5'-Deoxyadenosine + L-Methionine + Formate + CO (R03472, EC 4.1.99.17). Catalysed by phosphomethylpyrimidine synthase: thiC (PUR_28640).
7. 4-Amino-2-methyl-5-(phosphooxymethyl)pyrimidine => 4-Amino-5-hydroxymethyl-2-methylpyrimidine diphosphate. ATP + 4-Amino-2-methyl-5-(phosphooxymethyl)pyrimidine <=> ADP + 4-Amino-5-hydroxymethyl-2-methylpyrimidine diphosphate (R04509, EC 2.7.4.7). Catalysed by hydroxymethylpyrimidine/phosphomethylpyrimidine kinase: thiD (PUR_24590).
8. 4-Amino-5-hydroxymethyl-2-methylpyrimidine diphosphate + 2-(2-Carboxy-4-methylthiazol-5-yl)ethyl phosphate => Thiamin monophosphate. 4-Amino-5-hydroxymethyl-2-methylpyrimidine diphosphate + 2-(2-Carboxy-4-methylthiazol-5-yl)ethyl phosphate <=> Thiamin monophosphate + Diphosphate + CO2 (R10712, EC 2.5.1.3). Catalysed by thiamine-phosphate pyrophosphorylase: thiE_2 (PUR_24580).
9. Thiamin monophosphate => Thiamin diphosphate. Reaction R00617.

Reaction sequence 16
1. L-Glutamine => Carbamoyl phosphate. 2 ATP + L-Glutamine + HCO3- + H2O <=> 2 ADP + Orthophosphate + L-Glutamate + Carbamoyl phosphate (R00575, EC 6.3.5.5). Catalysed by carbamoyl-phosphate synthase large subunit: pyrAB (PUR_36370); carbamoyl-phosphate synthase small subunit: pyrAA (PUR_36380).
2. Carbamoyl phosphate => N-Carbamoyl-L-aspartate. Carbamoyl phosphate + L-Aspartate <=> Orthophosphate + N-Carbamoyl-L-aspartate (R01397, EC 2.1.3.2). Catalysed by aspartate carbamoyltransferase catalytic subunit: pyrB (PUR_36400).
3. N-Carbamoyl-L-aspartate => (S)-Dihydroorotate. (S)-Dihydroorotate + H2O <=> N-Carbamoyl-L-aspartate (R01993, EC 3.5.2.3). Catalysed by dihydroorotase: pyrC (PUR_36390).
4. (S)-Dihydroorotate => Orotate. (S)-Dihydroorotate + Quinone <=> Orotate + Hydroquinone (R01868, EC 1.3.5.2). Catalysed by dihydroorotate dehydrogenase: pyrD_1 (PUR_21500). Alternatively: (S)-Dihydroorotate + NAD+ <=> Orotate + H+ + NADH (R01869, EC 1.3.1.14). Catalysed by dihydroorotate dehydrogenase electron transfer subunit: pyrK (PUR_29050); dihydroorotate dehydrogenase (NAD+) catalytic subunit: pyrD_2 (PUR_29040).
5. Orotate + 5-Phospho-alpha-D-ribose 1-diphosphate => Orotidine 5'-phosphate. Orotidine 5'-phosphate + Diphosphate <=> Orotate + 5-Phospho-alpha-D-ribose 1-diphosphate (R01870, EC 2.4.2.10). Catalysed by orotate phosphoribosyltransferase: pyrE (PUR_36350).
6. Orotidine 5'-phosphate => UMP. Orotidine 5'-phosphate <=> UMP + CO2 (R00965, EC 4.1.1.23). Catalysed by orotidine-5'-phosphate decarboxylase: pyrF (PUR_36360).

Reaction sequence 17 (genes listed for only part of it)
1. Uroporphyrinogen III => Precorrin 2. Reaction R03194 (PUR_25820, PUR_39620), as in step 1 of reaction sequence 12.
2. Precorrin 2 => Precorrin 3A. S-Adenosyl-L-methionine + Precorrin 2 <=> S-Adenosyl-L-homocysteine + Precorrin 3A + H+ (R03948, EC 2.1.1.130). Catalysed by precorrin-2/cobalt-factor-2 C20-methyltransferase: PUR_19790.
3. Precorrin 3A => Precorrin 3B. Reaction R05217.
4. Precorrin 3B => Precorrin 4. Reaction R05180.
5. Precorrin 4 => Precorrin 5. S-Adenosyl-L-methionine + Precorrin 4 <=> S-Adenosyl-L-homocysteine + Precorrin 5 (R05181, EC 2.1.1.133). Catalysed by precorrin-4/cobalt-precorrin-4 C11-methyltransferase: cbiF.
6. Precorrin 5 => Precorrin 6X. Reaction R05219.
7. Precorrin 6X => Precorrin 6Y. Precorrin 6Y + NADP+ <=> Precorrin 6X + NADPH + H+ (R05150, EC 1.3.1.54). Catalysed by precorrin-6A/cobalt-precorrin-6A reductase: PUR_19750.
8. Precorrin 6Y => Precorrin 8X. 2 S-Adenosyl-L-methionine + Precorrin 6Y <=> 2 S-Adenosyl-L-homocysteine + Precorrin 8X + CO2 (R05149, EC 2.1.1.132). Catalysed by precorrin-6B C5,15-methyltransferase / cobalt-precorrin-6B C5,C15-methyltransferase: cbiE.
9. Precorrin 8X <=> Hydrogenobyrinate (R05177, EC 5.4.99.61). Catalysed by precorrin-8X/cobalt-precorrin-8 methylmutase: cbiC.
10. Hydrogenobyrinate => Hydrogenobyrinate a,c diamide. Hydrogenobyrinate + 2 L-Glutamine + 2 ATP + 2 H2O <=> Hydrogenobyrinate a,c diamide + 2 Orthophosphate + 2 L-Glutamate + 2 ADP (R05224, EC 6.3.5.9). Catalysed by cobyrinic acid a,c-diamide synthase: cbiA.
11. Hydrogenobyrinate a,c diamide => Cob(II)yrinate a,c diamide. Reaction R05227.

Reaction sequence 18 (genes listed for only part of it)
1. Malonyl-[acyl-carrier protein] => Malonyl-[acp] methyl ester. Reaction R09543.
2. Malonyl-[acp] methyl ester => 3-Ketoglutaryl-[acp] methyl ester. Reaction R10115.
3. 3-Ketoglutaryl-[acp] methyl ester => 3-Hydroxyglutaryl-[acp] methyl ester. 3-Ketoglutaryl-[acp] methyl ester + NADPH + H+ <=> 3-Hydroxyglutaryl-[acp] methyl ester + NADP+ (R10116, EC 1.1.1.100). Catalysed by 3-oxoacyl-[acyl-carrier protein] reductase: fabG_2 (PUR_20170), PUR_49360.
4. 3-Hydroxyglutaryl-[acp] methyl ester => Enoylglutaryl-[acp] methyl ester. 3-Hydroxyglutaryl-[acp] methyl ester <=> Enoylglutaryl-[acp] methyl ester + H2O (R10117, EC 4.2.1.59). Catalysed by 3-hydroxyacyl-[acyl-carrier-protein] dehydratase: fabZ (PUR_47950).
5. Enoylglutaryl-[acp] methyl ester => Glutaryl-[acp] methyl ester. Enoylglutaryl-[acp] methyl ester + NADPH + H+ <=> Glutaryl-[acp] methyl ester + NADP+ (R10118, EC 1.3.1.10). Catalysed by enoyl-[acyl-carrier protein] reductase I: fabI (PUR_06600).
6. Glutaryl-[acp] methyl ester => 3-Ketopimeloyl-[acp] methyl ester. Reaction R10119.
7. 3-Ketopimeloyl-[acp] methyl ester => 3-Hydroxypimeloyl-[acp] methyl ester. 3-Ketopimeloyl-[acp] methyl ester + NADPH + H+ <=> 3-Hydroxypimeloyl-[acp] methyl ester + NADP+ (R10120, EC 1.1.1.100). Catalysed by 3-oxoacyl-[acyl-carrier protein] reductase: fabG_2, PUR_49360.
8. 3-Hydroxypimeloyl-[acp] methyl ester => Enoylpimeloyl-[acp] methyl ester. 3-Hydroxypimeloyl-[acp] methyl ester <=> Enoylpimeloyl-[acp] methyl ester + H2O (R10121, EC 4.2.1.59). Catalysed by 3-hydroxyacyl-[acyl-carrier-protein] dehydratase: fabZ.
9. Enoylpimeloyl-[acp] methyl ester => Pimeloyl-[acyl-carrier protein] methyl ester. Enoylpimeloyl-[acp] methyl ester + NADPH + H+ <=> Pimeloyl-[acyl-carrier protein] methyl ester + NADP+ (R10122, EC 1.3.1.10). Catalysed by enoyl-[acyl-carrier protein] reductase I: fabI.
10. Pimeloyl-[acyl-carrier protein] methyl ester => Pimeloyl-[acyl-carrier protein]. Reaction R09725.

Reaction sequence 19 (genes listed for only part of it)
1. GTP => (8S)-3',8-Cyclo-7,8-dihydroguanosine 5'-triphosphate. GTP + S-Adenosyl-L-methionine + Reduced acceptor <=> (8S)-3',8-Cyclo-7,8-dihydroguanosine 5'-triphosphate + 5'-Deoxyadenosine + L-Methionine + Acceptor (R09394, EC 4.1.99.22). Catalysed by GTP 3',8-cyclase: moaA_1 (PUR_26130), moaA_2 (PUR_48360).
2. (8S)-3',8-Cyclo-7,8-dihydroguanosine 5'-triphosphate => Precursor Z. (8S)-3',8-Cyclo-7,8-dihydroguanosine 5'-triphosphate + H2O <=> Precursor Z + Diphosphate (R11372, EC 4.6.1.17). Catalysed by cyclic pyranopterin monophosphate synthase: moaC (PUR_10870).
3. Precursor Z => Molybdopterin. Precursor Z + 2 Thiocarboxy-[sulfur-carrier protein] <=> Molybdopterin + 2 Sulfur-carrier protein (R09395, EC 2.8.1.12). Catalysed by MoaE-MoaD fusion protein: PUR_18730.
4. Molybdopterin => Adenylated molybdopterin. ATP + Molybdopterin <=> Diphosphate + Adenylated molybdopterin (R09726, EC 2.7.7.75). Catalysed by molybdopterin adenylyltransferase: moaB (PUR_30060); molybdopterin adenylyltransferase: PUR_10880.
5. Adenylated molybdopterin => Molybdoenzyme molybdenum cofactor. Reaction R09735.

Reaction sequence 20 (genes listed for only part of it)
1. Chorismate => 3-[(1-Carboxyvinyl)oxy]benzoate. Chorismate <=> 3-[(1-Carboxyvinyl)oxy]benzoate + H2O (R10666, EC 4.2.1.151). Catalysed by chorismate dehydratase: mqnA (PUR_33470).
2. 3-[(1-Carboxyvinyl)oxy]benzoate => 6-Amino-6-deoxyfutalosine. S-Adenosyl-L-methionine + 3-[(1-Carboxyvinyl)oxy]benzoate + H2O <=> 6-Amino-6-deoxyfutalosine + L-Methionine + HCO3- (R10667, EC 2.5.1.120). Catalysed by aminodeoxyfutalosine synthase: mqnE (PUR_42370).
3. 6-Amino-6-deoxyfutalosine => Dehypoxanthine futalosine. Reaction R10668.
4. Dehypoxanthine futalosine => Cyclic dehypoxanthine futalosine. Dehypoxanthine futalosine + S-Adenosyl-L-methionine <=> Cyclic dehypoxanthine futalosine + 5'-Deoxyadenosine + L-Methionine (R08588, EC 1.21.98.1). Catalysed by cyclic dehypoxanthinyl futalosine synthase: mqnC (PUR_18010).
5. Cyclic dehypoxanthine futalosine => 1,4-Dihydroxy-6-naphthoate. Cyclic dehypoxanthine futalosine <=> 1,4-Dihydroxy-6-naphthoate + Glycerone (R08589, EC 4.1.99.29). Catalysed by 5,8-dihydroxy-2-naphthoate synthase: mqnD (PUR_49430).

Further reactions
* Demethylmenaquinol => Menaquinol. Demethylmenaquinol + S-Adenosyl-L-methionine <=> Menaquinol + S-Adenosyl-L-homocysteine (R09736, EC 2.1.1.163). Catalysed by demethylmenaquinone methyltransferase / 2-methoxy-6-polyprenyl-1,4-benzoquinol methylase: menG (PUR_33500).
* 4-Hydroxy-3-polyprenylbenzoate => 2-Polyprenylphenol. 2-Polyprenylphenol + CO2 <=> 4-Hydroxy-3-polyprenylbenzoate (R04985, EC 4.1.1.98). Catalysed by flavin prenyltransferase: ubiX (PUR_33480).
* 2-Methoxy-6-all-trans-polyprenyl-1,4-benzoquinol => 5-Methoxy-2-methyl-3-(all-trans-polyprenyl)benzene-1,4-diol. S-Adenosyl-L-methionine + 2-Methoxy-6-all-trans-polyprenyl-1,4-benzoquinol <=> S-Adenosyl-L-homocysteine + 5-Methoxy-2-methyl-3-(all-trans-polyprenyl)benzene-1,4-diol (R09737, EC 2.1.1.201). Catalysed by demethylmenaquinone methyltransferase / 2-methoxy-6-polyprenyl-1,4-benzoquinol methylase: menG.
* D-Fructose 6-phosphate => D-Mannose 6-phosphate. D-Mannose 6-phosphate <=> D-Fructose 6-phosphate (R00772, EC 5.3.1.8). Catalysed by mannose-6-phosphate isomerase: pmi (PUR_13540).
* D-Glucose 1-phosphate => UDP-glucose. UTP + D-Glucose 1-phosphate <=> Diphosphate + UDP-glucose (R00289, EC 2.7.7.9). Catalysed by UTP--glucose-1-phosphate uridylyltransferase: PUR_10200, gtaB (PUR_46960).
* UDP-glucose => UDP-glucuronate. UDP-glucose + H2O + 2 NAD+ <=> UDP-glucuronate + 2 NADH + 2 H+ (R00286, EC 1.1.1.22). Catalysed by UDPglucose 6-dehydrogenase: tuaD (PUR_10300).
* 2-Oxo-3-hydroxy-4-phosphobutanoate <=> O-Phospho-4-hydroxy-L-threonine. O-Phospho-4-hydroxy-L-threonine + 2-Oxoglutarate <=> 2-Oxo-3-hydroxy-4-phosphobutanoate + L-Glutamate (R05085, EC 2.6.1.52). Catalysed by phosphoserine aminotransferase: serC (PUR_18230).
* Thiamin monophosphate => Thiamine. Thiamin monophosphate + H2O <=> Thiamine + Orthophosphate (R02135, EC 3.1.3.1). Catalysed by alkaline phosphatase: PUR_46650.
* Thiamine => Thiamin diphosphate. ATP + Thiamine <=> AMP + Thiamin diphosphate (R00619, EC 2.7.6.2). Catalysed by thiamine pyrophosphokinase: thiN (PUR_29370).
* Dethiobiotin => Biotin. Dethiobiotin + Sulfur donor + 2 S-Adenosyl-L-methionine + 2 e- + 2 H+ <=> Biotin + 2 L-Methionine + 2 5'-Deoxyadenosine (R01078, EC 2.8.1.6). Catalysed by biotin synthase: bioB (PUR_26170).
* D-Ribose 5-phosphate + D-Glyceraldehyde 3-phosphate + L-Glutamine => Pyridoxal phosphate. D-Ribose 5-phosphate + D-Glyceraldehyde 3-phosphate + L-Glutamine <=> Pyridoxal phosphate + L-Glutamate + 3 H2O + Orthophosphate (R10089, EC 4.3.3.6). Catalysed by pyridoxal 5'-phosphate synthase pdxS subunit: pdxS (PUR_00770); pyridoxal 5'-phosphate synthase pdxT subunit: pdxT (PUR_00780).
* 4-Amino-4-deoxychorismate => 4-Aminobenzoate. 4-Amino-4-deoxychorismate <=> 4-Aminobenzoate + Pyruvate (R05553, EC 4.1.3.38). Catalysed by 4-amino-4-deoxychorismate lyase: PUR_00670.
* Heme => Heme O. Heme + H2O + trans,trans-Farnesyl diphosphate <=> Heme O + Diphosphate (R07411, EC 2.5.1.141). Catalysed by heme o synthase: ctaB1 (PUR_42580).
* Heme O => Heme A. Heme O + H2O + 2 Acceptor <=> Heme A + 2 Reduced acceptor (R07412, EC 1.17.99.9). Catalysed by heme a synthase: ctaA (PUR_42460).
* GTP => 7,8-Dihydroneopterin 3'-triphosphate. GTP + H2O <=> 7,8-Dihydroneopterin 3'-triphosphate + Formate (R00424, EC 3.5.4.16). Catalysed by GTP cyclohydrolase IA: folE.
* 7,8-Dihydroneopterin 3'-triphosphate => 6-Pyruvoyltetrahydropterin. 7,8-Dihydroneopterin 3'-triphosphate <=> 6-Pyruvoyltetrahydropterin + Triphosphate (R04286, EC 4.2.3.12). Catalysed by 6-pyruvoyltetrahydropterin/6-carboxytetrahydropterin synthase: PUR_28300.
* 4-Methyl-5-(2-phosphooxyethyl)thiazole + 4-Amino-5-hydroxymethyl-2-methylpyrimidine diphosphate => Thiamin monophosphate. 4-Amino-5-hydroxymethyl-2-methylpyrimidine diphosphate + 4-Methyl-5-(2-phosphooxyethyl)thiazole <=> Diphosphate + Thiamin monophosphate (R03223, EC 2.5.1.3). Catalysed by thiamine-phosphate pyrophosphorylase: thiE_2.
* NAD+ => NADP+. ATP + NAD+ <=> ADP + NADP+ (R00104, EC 2.7.1.23). Catalysed by NAD+ kinase: ppnKA (PUR_42720).
* Dihydrofolate <=> Folate. Dihydrofolate + NAD+ <=> Folate + NADH + H+ (R02235, EC 1.5.1.3). Catalysed by dihydrofolate reductase: PUR_29290.
* Folate => Tetrahydrofolate. Tetrahydrofolate + 2 NAD+ <=> Folate + 2 NADH + 2 H+ (R00937, EC 1.5.1.3). Catalysed by dihydrofolate reductase: PUR_29290.
* Tetrahydrofolate <=> THF-L-glutamate. ATP + Tetrahydrofolate + L-Glutamate <=> ADP + Orthophosphate + THF-L-glutamate (R00942, EC 6.3.2.17). Catalysed by dihydrofolate synthase / folylpolyglutamate synthase: folC.
* Folate => Tetrahydrofolate. Tetrahydrofolate + 2 NADP+ <=> Folate + 2 NADPH + 2 H+ (R00940, EC 1.5.1.3). Catalysed by dihydrofolate reductase: PUR_29290.
* Dihydrofolate <=> Folate. Dihydrofolate + NADP+ <=> Folate + NADPH + H+ (R02236, EC 1.5.1.3). Catalysed by dihydrofolate reductase: PUR_29290.
* 4-Amino-5-hydroxymethyl-2-methylpyrimidine => 4-Amino-2-methyl-5-(phosphooxymethyl)pyrimidine. ATP + 4-Amino-5-hydroxymethyl-2-methylpyrimidine <=> ADP + 4-Amino-2-methyl-5-(phosphooxymethyl)pyrimidine (R03471, EC 2.7.1.49). Catalysed by hydroxymethylpyrimidine/phosphomethylpyrimidine kinase: thiD.
* 5-(2-Hydroxyethyl)-4-methylthiazole => 4-Methyl-5-(2-phosphooxyethyl)thiazole. ATP + 5-(2-Hydroxyethyl)-4-methylthiazole <=> ADP + 4-Methyl-5-(2-phosphooxyethyl)thiazole (R04448, EC 2.7.1.50). Catalysed by hydroxyethylthiazole kinase: thiM (PUR_24600).
* Enzyme N6-(dihydrolipoyl)lysine <=> Enzyme N6-(lipoyl)lysine. Enzyme N6-(dihydrolipoyl)lysine + NAD+ <=> Enzyme N6-(lipoyl)lysine + NADH + H+ (R07618, EC 1.8.1.4). Catalysed by dihydrolipoyl dehydrogenase: pdhD (PUR_29310), bfmBC (PUR_34690), acoL (PUR_42790).
* L-Methionine => S-Adenosyl-L-methionine. Orthophosphate + Diphosphate + S-Adenosyl-L-methionine <=> ATP + L-Methionine + H2O (R00177, EC 2.5.1.6). Catalysed by S-adenosylmethionine synthetase: metK_1 (PUR_36080), metK_2 (PUR_45110), metK_3 (PUR_47830).
* Nicotinate => Nicotinate D-ribonucleotide. Nicotinate D-ribonucleotide + Diphosphate + ADP + Orthophosphate <=> Nicotinate + 5-Phospho-alpha-D-ribose 1-diphosphate + ATP + H2O + H+ (R01724, EC 6.3.4.21). Catalysed by nicotinate phosphoribosyltransferase: PUR_30170.
* Cob(I)alamin => Cobamide coenzyme. ATP + Cob(I)alamin <=> Triphosphate + Cobamide coenzyme (R01492, EC 2.5.1.17). Catalysed by cob(I)alamin adenosyltransferase: PUR_17920; cob(I)alamin adenosyltransferase: PUR_19830.
* Octanoic acid => [Lipoyl-carrier protein E2]-N6-octanoyl-L-lysine. ATP + Octanoic acid + Lipoyl-carrier protein E2 <=> [Lipoyl-carrier protein E2]-N6-octanoyl-L-lysine + AMP + Diphosphate (R12429, EC 6.3.1.20). Catalysed by lipoate---protein ligase: lplJ (PUR_13230).
* 7,8-Dihydrobiopterin => Tetrahydrobiopterin. Tetrahydrobiopterin + NADP+ <=> 7,8-Dihydrobiopterin + NADPH + H+ (R11765, EC 1.5.1.3). Catalysed by dihydrofolate reductase: PUR_29290.
* THF-polyglutamate <=> THF-polyglutamate. ATP + THF-polyglutamate(n) + L-Glutamate <=> ADP + Orthophosphate + THF-polyglutamate(n+1) (R04241, EC 6.3.2.17). Catalysed by dihydrofolate synthase / folylpolyglutamate synthase: folC.

This pathway is Biosynthesis of cofactors - Paenibacillus sp. URB8-2.
KEGG pathway paub01240

Modules complete in this genome
* Riboflavin biosynthesis, plants and bacteria, GTP => riboflavin/FMN/FAD (M00125)
* Tetrahydrofolate biosynthesis, GTP => THF (M00126)
* Adenine ribonucleotide biosynthesis, IMP => ADP,ATP (M00049)
* Pyrimidine ribonucleotide biosynthesis, UMP => UDP/UTP,CDP/CTP (M00052)
* C1-unit interconversion, prokaryotes (M00140)
* NAD biosynthesis, aspartate => quinolinate => NAD (M00115)
* Pantothenate biosynthesis, valine/L-aspartate => pantothenate (M00119)
* Coenzyme A biosynthesis, pantothenate => CoA (M00120)
* Heme biosynthesis, archaea, siroheme => heme (M00847)
* Lipoic acid biosynthesis, plants and bacteria, octanoyl-ACP => dihydrolipoyl-E2/H (M00881)
* Heme biosynthesis, bacteria, glutamyl-tRNA => coproporphyrin III => heme (M00926)
* Pyridoxal phosphate biosynthesis, R5P + glyceraldehyde-3P + glutamine => pyridoxal-P (M00916)
